A KEGG organism pathway
Organism: Pseudomonas putida HB3267 (Prokaryotes > Bacteria > other Gammaproteobacteria > Pseudomonas)
Genes are placed on KEGG's reference pathway by orthology. The organism may not use every step.

Genes:
  B479_19305: PpiA [K03767; EC 5.2.1.8]

This pathway is Viral life cycle - HIV-1 - Pseudomonas putida HB3267.
KEGG pathway ppuh03250
Class: Genetic Information Processing > Information processing in viruses
